Path2Models BMID000000140307: Carbon fixation in photosynthetic organisms
Organism: Streptococcus pneumoniae (strain ATCC BAA-255 / R6)
17 reactions and 26 genes.
The model assigns no subsystems; reactions are grouped by the KEGG pathway of their KEGG reaction, so a group may be only a fragment of its pathway. Arrows are two-way because the pipeline did not curate directions.

1. D-fructose-1,6-bisphosphate D-glyceraldehyde-3-phosphate-lyase (glycerone-phosphate-forming), EC 4.1.2.13
   D-fructofuranose 1,6-bisphosphate(4-) <-> D-glyceraldehyde 3-phosphate + glycerone phosphate  (intracellular)
   Genes: spr0530 or MetaCyc_GJC8_537_MONOMER

2. D-glyceraldehyde-3-phosphate:NAD+ oxidoreductase (phosphorylating), EC 1.2.1.12, 1.2.1.13, 1.2.1.59
   H(+) + NADH(2-) + 3-phosphonato-D-glyceroyl phosphate(4-) <-> D-glyceraldehyde 3-phosphate + NAD(+) + phosphate  (intracellular)
   Genes: spr1825 or MetaCyc_GJC8_1876_MONOMER

3. D-glyceraldehyde-3-phosphate aldose-ketose-isomerase, EC 5.3.1.1
   glycerone phosphate <-> D-glyceraldehyde 3-phosphate  (intracellular)
   Genes: spr1432 or MetaCyc_GJC8_1445_MONOMER

4. Sedoheptulose-7-phosphate:D-glyceraldehyde-3-phosphate glycolaldehyde transferase, EC 2.2.1.1
   sedoheptulose 7-phosphate(2-) + D-glyceraldehyde 3-phosphate <-> D-xylulose 5-phosphate(2-) + D-ribose 5-phosphate  (intracellular)
   Genes: spr1841 or spr1936 or spr1937 or MetaCyc_GJC8_1892_MONOMER

5. D-ribose-5-phosphate aldose-ketose-isomerase, EC 5.3.1.20, 5.3.1.6
   D-ribulose 5-phosphate(2-) <-> D-ribose 5-phosphate  (intracellular)
   Genes: spr0731 or MetaCyc_GJC8_738_MONOMER

6. D-Ribulose-5-phosphate 3-epimerase, EC 5.1.3.1
   D-xylulose 5-phosphate(2-) <-> D-ribulose 5-phosphate(2-)  (intracellular)
   Genes: spr1797 or MetaCyc_GJC8_1834_MONOMER

7. D-Fructose 6-phosphate:D-glyceraldehyde-3-phosphate glycolaldehyde transferase, EC 2.2.1.1
   D-xylulose 5-phosphate(2-) + D-erythrose 4-phosphate(2-) <-> D-glyceraldehyde 3-phosphate + beta-D-fructofuranose 6-phosphate(2-)  (intracellular)
   Genes: spr1841 or spr1936 or spr1937 or MetaCyc_GJC8_1892_MONOMER

8. D-glyceraldehyde-3-phosphate:NADP+ oxidoreductase (phosphorylating), EC 1.2.1.13, 1.2.1.59
   H(+) + 3-phosphonato-D-glyceroyl phosphate(4-) + NADPH <-> NADP(+) + D-glyceraldehyde 3-phosphate + phosphate  (intracellular)
   Genes: spr1825

9. D-Xylulose 5-phosphate D-glyceraldehyde-3-phosphate-lyase (adding phosphate; acetyl-phosphate-forming), EC 4.1.2.22, 4.1.2.9
   H2O + acetyl phosphate(2-) + D-glyceraldehyde 3-phosphate <-> D-xylulose 5-phosphate(2-) + phosphate  (intracellular)

10. D-Fructose-1,6-bisphosphate 1-phosphohydrolase, EC 3.1.3.11
   H2O + D-fructofuranose 1,6-bisphosphate(4-) <-> beta-D-fructofuranose 6-phosphate(2-) + phosphate  (intracellular)
   Genes: spr0796

11. (S)-malate:NAD+ oxidoreductase, EC 1.1.1.299, 1.1.1.37, 1.1.1.38
   H(+) + NADH(2-) + oxaloacetate <-> NAD(+) + (S)-malate  (intracellular)
   Genes: MetaCyc_GJC8_1111_MONOMER

12. Sedoheptulose 1,7-bisphosphate D-glyceraldehyde-3-phosphate-lyase, EC 4.1.2.-, 4.1.2.13
   D-erythrose 4-phosphate(2-) + glycerone phosphate <-> sedoheptulose 1,7-bisphosphate(4-)  (intracellular)
   Genes: spr0530

13. ATP:3-phospho-D-glycerate 1-phosphotransferase, EC 2.7.2.3
   3-phosphonato-D-glyceroyl phosphate(4-) + ADP <-> 3-phospho-D-glycerate + ATP  (intracellular)
   Genes: spr0441 or MetaCyc_GJC8_449_MONOMER

14. L-Alanine:2-oxoglutarate aminotransferase, EC 2.6.1.2
   pyruvate + L-glutamate <-> 2-oxoglutarate + L-alanine zwitterion  (intracellular)
   Genes: spr1808 or spr0852 or spr0853 or spr0854 or MetaCyc_GJC8_1845_MONOMER

15. L-Aspartate:2-oxoglutarate aminotransferase, EC 2.6.1.1
   oxaloacetate + L-glutamate <-> 2-oxoglutarate + L-aspartate(1-)  (intracellular)
   Genes: spr1808 or MetaCyc_GJC8_42_MONOMER or MetaCyc_GJC8_1412_MONOMER

16. phosphate:oxaloacetate carboxy-lyase (adding phosphate;phosphoenolpyruvate-forming), EC 4.1.1.31
   H(+) + oxaloacetate + phosphate <-> CO(2) + H2O + phosphoenolpyruvate  (intracellular)
   Genes: spr0974

17. ATP:oxaloacetate carboxy-lyase (transphosphorylating;phosphoenolpyruvate-forming), EC 4.1.1.49
   CO(2) + ADP + phosphoenolpyruvate <-> ATP + oxaloacetate  (intracellular)
   Genes: spr0974

Genes: spr0530, MetaCyc_GJC8_537_MONOMER, spr1825, MetaCyc_GJC8_1876_MONOMER, spr1432, MetaCyc_GJC8_1445_MONOMER, spr0441, MetaCyc_GJC8_449_MONOMER, spr1841, spr1936, spr1937, MetaCyc_GJC8_1892_MONOMER, spr0731, MetaCyc_GJC8_738_MONOMER, spr1797, MetaCyc_GJC8_1834_MONOMER, spr1808, spr0852, spr0853, spr0854, MetaCyc_GJC8_1845_MONOMER, spr0974, spr0796, MetaCyc_GJC8_42_MONOMER, MetaCyc_GJC8_1412_MONOMER, MetaCyc_GJC8_1111_MONOMER